One subsystem of 457402.0 (lanl/friendlyNets), a genome-scale metabolic model of Eubacterium sp. 3_1_31: 11 reactions and 14 genes.
The model file names no subsystems; reactions are grouped by the subsystem or pathway that their identifiers have in BiGG, VMH, KEGG or MetaCyc, so a group may be only a fragment of its pathway.

1. 5-Amino-2-oxopentanoate:2-oxoglutarate aminotransferase, EC 2.6.1.9
   2-Oxoglutarate + L-histidinol-phosphate <-> imidazole acetol-phosphate + L-Glutamate  (cytosol)
   Genes: WP_117453330.1

2. 1-(5-phospho-D-ribosyl)-ATP:diphosphate phospho-alpha-D-ribosyl-transferase, EC 2.4.2.17
   ATP + PRPP -> Phosphoribosyl-ATP + PPi + H+  (cytosol)
   Genes: WP_117453333.1 or WP_117453332.1

3. Phosphoribosyl-ATP pyrophosphohydrolase, EC 3.6.1.31
   H2O + Phosphoribosyl-ATP -> PPi + 2 H+ + Phosphoribosyl-AMP  (cytosol)
   Genes: WP_117453324.1

4. 1-(5-phospho-D-ribosyl)-AMP 1,6-hydrolase, EC 3.5.4.19
   Phosphoribosyl-AMP + H2O <-> phosphoribosylformiminoaicar-phosphate  (cytosol)
   Genes: WP_117453325.1

5. N-(5'-Phospho-D-ribosylformimino)-5-amino-1- (5''-phospho-D-ribosyl)-4-imidazolecarboxamide ketol-isomerase, EC 5.3.1.16
   H+ + phosphoribosylformiminoaicar-phosphate <-> phosphoribulosylformimino-AICAR-phosphate  (cytosol)
   Genes: WP_117453327.1

6. Imidazole-glycerol-3-phosphate synthase, EC 2.4.2.-, 4.1.3.-, 4.3.2.10
   L-Glutamine + phosphoribulosylformimino-AICAR-phosphate -> D-erythro-imidazol-glycerol-phosphate + L-Glutamate + 2 H+ + AICAR  (cytosol)
   Genes: WP_117453326.1 or WP_117453328.1

7. D-erythro-1-(Imidazol-4-yl)glycerol 3-phosphate hydro-lyase, EC 4.2.1.19
   D-erythro-imidazol-glycerol-phosphate -> H2O + imidazole acetol-phosphate  (cytosol)
   Genes: WP_117453329.1

8. L-Histidinol-phosphate phosphohydrolase, EC 3.1.3.15
   H2O + L-histidinol-phosphate -> L-Histidinol + Phosphate  (cytosol)
   Genes: WP_117454673.1 or WP_022936489.1 or WP_117454434.1

9. L-Histidinol:NAD+ oxidoreductase, EC 1.1.1.23
   NAD + L-Histidinol <-> L-Histidinal + NADH + H+  (cytosol)
   Genes: WP_117453331.1

10. L-Histidinal:NAD+ oxidoreductase, EC 1.1.1.23
   H2O + NAD + L-Histidinal -> L-Histidine + NADH + 2 H+  (cytosol)
   Genes: WP_117453331.1

11. Imidazole acetaldehyde:NAD+ oxidoreductase, EC 1.2.1.3
   Imidazole acetaldehyde + H2O + NAD -> 4-Imidazoleacetate + NADH + 2 H+  (cytosol)
   Genes: WP_117451821.1

Genes: WP_117453330.1, WP_117453333.1, WP_117453332.1, WP_117454673.1, WP_022936489.1, WP_117454434.1, WP_117453331.1, WP_117453325.1, WP_117453327.1, WP_117453326.1, WP_117453328.1, WP_117451821.1, WP_117453324.1, WP_117453329.1

Subsystem: Histidine metabolism